Cardiolipin Biosynthesis CL(22:6(4Z,7Z,10Z,13Z,16Z,19Z)/18:4(6Z,9Z,12Z,15Z)/16:1(9Z)/18:0) (SMP0327573)

Organism: Mus musculus
Category: Metabolite Pathway / Metabolic

Description
Cardiolipin (CL) is an important component of the inner mitochondrial membrane where it constitutes about 20% of the total lipid composition. It is essential for the optimal function of numerous enzymes that are involved in mitochondrial energy metabolism (Wikipedia). Cardiolipin biosynthesis occurs mainly in the mitochondria, but there also exists an alternative synthesis route for CDP-diacylglycerol that takes place in the endoplasmic reticulum. This second route may supplement this pathway. All membrane-localized enzymes are coloured dark green in the image. First, dihydroxyacetone phosphate (or glycerone phosphate) from glycolysis is used by the cytosolic enzyme glycerol-3-phosphate dehydrogenase [NAD(+)] to synthesize sn-glycerol 3-phosphate. Second, the mitochondrial outer membrane enzyme glycerol-3-phosphate acyltransferase esterifies an acyl-group to the sn-1 position of sn-glycerol 3-phosphate to form 1-acyl-sn-glycerol 3-phosphate (lysophosphatidic acid or LPA). Third, the enzyme 1-acyl-sn-glycerol-3-phosphate acyltransferase converts LPA into phosphatidic acid (PA or 1,2-diacyl-sn-glycerol 3-phosphate) by esterifying an acyl-group to the sn-2 position of the glycerol backbone. PA is then transferred to the inner mitochondrial membrane to continue cardiolipin synthesis. Fourth, magnesium-dependent phosphatidate cytidylyltransferase catalyzes the conversion of PA into CDP-diacylglycerol. Fifth, CDP-diacylglycerol--glycerol-3-phosphate 3-phosphatidyltransferase synthesizes phosphatidylglycerophosphate (PGP). Sixth, phosphatidylglycerophosphatase and protein-tyrosine phosphatase dephosphorylates PGP to form phosphatidylglycerol (PG). Last, cardiolipin synthase catalyzes the synthesis of cardiolipin by transferring a phosphatidyl group from a second CDP-diacylglycerol to PG. It requires a divalent metal cation cofactor.

References
PMID 3027100, PMID 3755721, PMID 3015943, PMID 1721057, PMID 16682971, PMID 16141072